One subsystem of AGORA2 Actinomyces meyeri DSM 20733, a genome-scale metabolic model of Actinomyces meyeri DSM 20733, version 2.01: 4 reactions and 7 genes.

1. UTP-Glucose-1-Phosphate Uridylyltransferase, EC 2.7.7.9
   D-Glucose 1-phosphate + H+ + UTP <-> Diphosphate + UDPglucose  (cytosol)
   Genes: BLT68_RS06110

2. UDPglucose 4-Epimerase, EC 5.1.3.2
   UDPglucose <-> UDP-D-galactose(2-)  (cytosol)
   Genes: BLT68_RS07615 or BLT68_RS04115

3. b-galactosidase, EC 3.2.1.23
   H2O + Lactose -> D-Galactose + D-glucose  (cytosol)
   Genes: BLT68_RS00755 or BLT68_RS04375 or BLT68_RS05850

4. Galactokinase, EC 2.7.1.6
   ATP + D-Galactose -> ADP + D-galactopyranose 1-phosphate + H+  (cytosol)
   Genes: BLT68_RS00215

Genes: BLT68_RS00215, BLT68_RS06110, BLT68_RS00755, BLT68_RS04375, BLT68_RS05850, BLT68_RS07615, BLT68_RS04115

Subsystem: Galactose metabolism